# Metabolic pathways - Chitiniphilus purpureus (part 5 of 6)
KEGG pathway chic01100
Organism: Chitiniphilus purpureus (Prokaryotes > Bacteria > Betaproteobacteria > Chitiniphilus)
Projected from a reference pathway through KEGG orthologs, so not all of it need apply to this organism.
Only part of this genome's gene assignments is listed here.

## Further reactions
* FMN <=> FAD. ATP + FMN <=> Diphosphate + FAD (R00161, EC 2.7.7.2). Catalysed by riboflavin kinase / FMN adenylyltransferase: N8I74_11715.
* 1-Deoxy-D-xylulose 5-phosphate + Iminoglycine + Thiocarboxy-[sulfur-carrier protein] <=> 2-[(2R,5Z)-2-Carboxy-4-methylthiazol-5(2H)-ylidene]ethyl phosphate. 1-Deoxy-D-xylulose 5-phosphate + Iminoglycine + Thiocarboxy-[sulfur-carrier protein] <=> 2-[(2R,5Z)-2-Carboxy-4-methylthiazol-5(2H)-ylidene]ethyl phosphate + Sulfur-carrier protein + 2 H2O (R10247, EC 2.8.1.10). Catalysed by thiazole synthase: N8I74_18730.
* Demethylmenaquinol <=> Menaquinol. Demethylmenaquinol + S-Adenosyl-L-methionine <=> Menaquinol + S-Adenosyl-L-homocysteine (R09736, EC 2.1.1.163). Catalysed by demethylmenaquinone methyltransferase / 2-methoxy-6-polyprenyl-1,4-benzoquinol methylase: ubiE.
* 3-Oxoadipyl-CoA <=> Succinyl-CoA. Succinyl-CoA + Acetyl-CoA <=> CoA + 3-Oxoadipyl-CoA (R00829, EC 2.3.1.16). Catalysed by acetyl-CoA acyltransferase: N8I74_12295.
* Coproporphyrin III <=> Fe-coproporphyrin III. Fe-coproporphyrin III + 2 H+ <=> Coproporphyrin III + Fe2+ (R11329, EC 4.99.1.9). Catalysed by protoporphyrin/coproporphyrin ferrochelatase: hemH.
* L-Leucine <=> 4-Methyl-2-oxopentanoate. L-Leucine + 2-Oxoglutarate <=> 4-Methyl-2-oxopentanoate + L-Glutamate (R01090, EC 2.6.1.42). Catalysed by branched-chain amino acid aminotransferase: N8I74_09560, N8I74_12480.
* Oxaloacetate <=> L-Aspartate. L-Aspartate + 2-Oxoglutarate <=> Oxaloacetate + L-Glutamate (R00355, EC 2.6.1.1). Catalysed by aspartate aminotransferase: N8I74_01915.
* Pyruvate <=> L-Alanine. L-Alanine + 2-Oxoglutarate <=> Pyruvate + L-Glutamate (R00258, EC 2.6.1.2). Catalysed by alanine-synthesizing transaminase: N8I74_07190.
* Anthraniloyl-CoA <=> 2-Methylquinolin-4-ol. Anthraniloyl-CoA + 2 Malonyl-CoA <=> 2-Methylquinolin-4-ol + 3 CO2 + 3 CoA (R12049, EC 2.3.1.-). Catalysed by acyl carrier protein: N8I74_09030.
* Indoleglycerol phosphate <=> Indole. Indoleglycerol phosphate <=> Indole + D-Glyceraldehyde 3-phosphate (R02340, EC 4.2.1.20). Catalysed by tryptophan synthase alpha chain: trpA; tryptophan synthase beta chain: trpB.
* Nitrite <=> Nitric oxide. Nitric oxide + H2O + Ferricytochrome c <=> Nitrite + Ferrocytochrome c + H+ (R00783, EC 1.7.2.1). Catalysed by nitrite reductase (NO-forming): N8I74_16905.
* Nitrite <=> Nitric oxide. Nitric oxide + H2O + Oxidized azurin <=> Nitrite + Reduced azurin + H+ (R00785, EC 1.7.2.1). Catalysed by nitrite reductase (NO-forming): N8I74_16905.
* Acetate <=> Acetyl-CoA. ATP + Acetate + CoA <=> AMP + Diphosphate + Acetyl-CoA (R00235, EC 6.2.1.1). Catalysed by acetyl-CoA synthetase: acs (N8I74_08825).
* 10-Formyltetrahydrofolate <=> 5,10-Methenyltetrahydrofolate. 5,10-Methenyltetrahydrofolate + H2O <=> 10-Formyltetrahydrofolate + H+ (R01655, EC 3.5.4.9). Catalysed by methylenetetrahydrofolate dehydrogenase (NADP+) / methenyltetrahydrofolate cyclohydrolase: folD (N8I74_09875).
* 5,10-Methenyltetrahydrofolate <=> 5,10-Methylenetetrahydrofolate. 5,10-Methylenetetrahydrofolate + NADP+ <=> 5,10-Methenyltetrahydrofolate + NADPH (R01220, EC 1.5.1.5). Catalysed by methylenetetrahydrofolate dehydrogenase (NADP+) / methenyltetrahydrofolate cyclohydrolase: folD.
* 5,10-Methylenetetrahydrofolate <=> 5-Methyltetrahydrofolate. 5-Methyltetrahydrofolate + NAD+ <=> 5,10-Methylenetetrahydrofolate + NADH + H+ (R07168, EC 1.5.1.54). Catalysed by methylenetetrahydrofolate reductase (NADH): metF (N8I74_03805).
* L-4-Hydroxyphenylglycine + L-Arginine + L-Serine <=> Nocardicin G. 5 ATP + 3 L-4-Hydroxyphenylglycine + L-Arginine + L-Serine + H2O <=> 5 AMP + 5 Diphosphate + Nocardicin G + L-4-Hydroxyphenylglycyl-L-arginine (R10880). Catalysed by MbtH protein: N8I74_00475.
* O-Phospho-L-serine <=> N-[(2S)-2-Amino-2-carboxyethyl]-L-glutamate. O-Phospho-L-serine + L-Glutamate <=> N-[(2S)-2-Amino-2-carboxyethyl]-L-glutamate + Orthophosphate (R11705, EC 2.5.1.140). Catalysed by N-(2-amino-2-carboxyethyl)-L-glutamate synthase: sbnA (N8I74_02015).
* Cadaverine <=> 5-Aminopentanal. Cadaverine + 2-Oxoglutarate <=> 5-Aminopentanal + L-Glutamate (R12214, EC 2.6.1.82). Catalysed by putrescine aminotransferase: N8I74_09110.
* Phosphoenolpyruvate <=> 3-Phosphonopyruvate (R00661, EC 5.4.2.9). Catalysed by phosphoenolpyruvate phosphomutase: N8I74_01985.
* Thiamin monophosphate <=> Thiamine. Thiamin monophosphate + H2O <=> Thiamine + Orthophosphate (R02135, EC 3.1.3.100). Catalysed by ribosome biogenesis GTPase / thiamine phosphate phosphatase: rsgA (N8I74_11440).
* L-Threonine <=> 2-Oxobutanoate. L-Threonine <=> 2-Oxobutanoate + Ammonia (R00996, EC 4.3.1.19). Catalysed by threonine dehydratase: ilvA (N8I74_01635).
* 7,8-Dihydroneopterin 3'-triphosphate <=> 6-Pyruvoyltetrahydropterin. 7,8-Dihydroneopterin 3'-triphosphate <=> 6-Pyruvoyltetrahydropterin + Triphosphate (R04286, EC 4.2.3.12). Catalysed by 6-pyruvoyltetrahydropterin/6-carboxytetrahydropterin synthase: N8I74_17870.
* Futalosine <=> Dehypoxanthine futalosine. Futalosine + H2O <=> Dehypoxanthine futalosine + Hypoxanthine (R08587, EC 3.2.2.26). Catalysed by futalosine hydrolase: N8I74_17425.
* Ammonia <=> L-Glutamine. ATP + L-Glutamate + Ammonia <=> ADP + Orthophosphate + L-Glutamine (R00253, EC 6.3.1.2). Catalysed by glutamine synthetase: glnA (N8I74_03970).
* (2R)-3-Sulfolactate <=> 3-Sulfopyruvate. (2R)-3-Sulfolactate + NAD+ <=> 3-Sulfopyruvate + NADH + H+ (R07136, EC 1.1.1.37). Catalysed by malate dehydrogenase: N8I74_10735.
* L-Tyrosine <=> 3-(4-Hydroxyphenyl)pyruvate. L-Tyrosine + 2-Oxoglutarate <=> 3-(4-Hydroxyphenyl)pyruvate + L-Glutamate (R00734, EC 2.6.1.1, 2.6.1.57, 2.6.1.9). Catalysed by aspartate aminotransferase: N8I74_01915; histidinol-phosphate aminotransferase: hisC; aromatic-amino-acid transaminase: N8I74_06510.
* O-Phospho-L-homoserine <=> L-Threonine. O-Phospho-L-homoserine + H2O <=> L-Threonine + Orthophosphate (R01466, EC 4.2.3.1). Catalysed by threonine synthase: thrC (N8I74_07180).
* Nitrate <=> Nitrite. Nitrite + Acceptor + H2O <=> Nitrate + Reduced acceptor (R00798, EC 1.7.99.-). Catalysed by nitrate reductase / nitrite oxidoreductase, beta subunit: narH (N8I74_02180); nitrate reductase gamma subunit: narI (N8I74_02190).
* L-Serine <=> Pyruvate. L-Serine <=> Pyruvate + Ammonia (R00220, EC 4.3.1.19). Catalysed by threonine dehydratase: ilvA.
* 8-Amino-7-(carboxyamino)nonanoate <=> Dethiobiotin. 8-Amino-7-(carboxyamino)nonanoate + ATP <=> Dethiobiotin + ADP + Orthophosphate (R12934, EC 6.3.3.3). Catalysed by dethiobiotin synthetase: bioD.
* CDP-4-dehydro-6-deoxy-D-glucose <=> CDP-4-dehydro-3,6-dideoxy-D-glucose. CDP-4-dehydro-3,6-dideoxy-D-glucose + NAD+ + H2O <=> CDP-4-dehydro-6-deoxy-D-glucose + NADH + H+ (R03391, EC 1.17.1.1). Catalysed by CDP-4-dehydro-6-deoxyglucose reductase, E3: N8I74_07135.
* CDP-4-dehydro-6-deoxy-D-glucose <=> CDP-4-dehydro-3,6-dideoxy-D-glucose. CDP-4-dehydro-3,6-dideoxy-D-glucose + NADP+ + H2O <=> CDP-4-dehydro-6-deoxy-D-glucose + NADPH + H+ (R03392, EC 1.17.1.1). Catalysed by CDP-4-dehydro-6-deoxyglucose reductase, E3: N8I74_07135.
* L-Histidine <=> Hercynine. L-Histidine + 3 S-Adenosyl-L-methionine + H+ <=> Hercynine + 3 S-Adenosyl-L-homocysteine (R01169, EC 2.1.1.44). Catalysed by L-histidine Nalpha-methyltransferase: egtD (N8I74_01665).
* 1D-myo-Inositol 3-phosphate <=> myo-Inositol. 1D-myo-Inositol 3-phosphate + H2O <=> myo-Inositol + Orthophosphate (R01187, EC 3.1.3.25). Catalysed by myo-inositol-1(or 4)-monophosphatase: N8I74_01535, N8I74_12450.
* (S)-Malate <=> Pyruvate + CO2. (S)-Malate + NADP+ <=> Pyruvate + CO2 + NADPH + H+ (R00216, EC 1.1.1.40). Catalysed by malate dehydrogenase (oxaloacetate-decarboxylating)(NADP+): N8I74_09270.
* UDP-alpha-D-galactose <=> UDP-glucose. UDP-glucose <=> UDP-alpha-D-galactose (R00291, EC 5.1.3.2). Catalysed by UDP-glucose 4-epimerase: galE (N8I74_17795).
* 1-Acyl-sn-glycerol 3-phosphate <=> Phosphatidate. Phosphatidate + CoA <=> 1-Acyl-sn-glycerol 3-phosphate + Acyl-CoA (R02241, EC 2.3.1.51). Catalysed by 1-acyl-sn-glycerol-3-phosphate acyltransferase: N8I74_06080, N8I74_17915.
* dTDP-4-oxo-6-deoxy-D-glucose <=> dTDP-4-amino-4,6-dideoxy-D-glucose. dTDP-4-amino-4,6-dideoxy-D-glucose + 2-Oxoglutarate <=> dTDP-4-oxo-6-deoxy-D-glucose + L-Glutamate (R02773, EC 2.6.1.33). Catalysed by dTDP-4-amino-4,6-dideoxy-D-glucose transaminase: vioA (N8I74_14320).
* (S)-1-Pyrroline-5-carboxylate <=> L-Proline. L-Proline + NAD+ <=> (S)-1-Pyrroline-5-carboxylate + NADH + H+ (R01248, EC 1.5.1.2). Catalysed by pyrroline-5-carboxylate reductase: proC.
* N-Acetylmuramic acid alpha-1-phosphate <=> UDP-N-acetylmuramate. N-Acetylmuramic acid alpha-1-phosphate + UTP <=> UDP-N-acetylmuramate + Diphosphate (R11025, EC 2.7.7.99). Catalysed by N-acetyl-alpha-D-muramate 1-phosphate uridylyltransferase: N8I74_17180.
* Succinate semialdehyde <=> Succinate. Succinate semialdehyde + NAD+ + H2O <=> Succinate + NADH + H+ (R00713, EC 1.2.1.16). Catalysed by succinate-semialdehyde dehydrogenase / glutarate-semialdehyde dehydrogenase: N8I74_02855.
* Succinate semialdehyde <=> Succinate. Succinate semialdehyde + NADP+ + H2O <=> Succinate + NADPH + H+ (R00714, EC 1.2.1.16, 1.2.1.79). Catalysed by succinate-semialdehyde dehydrogenase / glutarate-semialdehyde dehydrogenase: N8I74_02855.
* Prephenate <=> L-Arogenate. Oxaloacetate + L-Arogenate <=> L-Aspartate + Prephenate (R01731, EC 2.6.1.57). Catalysed by aromatic-amino-acid transaminase: N8I74_06510.
* CDP-diacylglycerol <=> Phosphatidylserine. CDP-diacylglycerol + L-Serine <=> CMP + Phosphatidylserine (R01800, EC 2.7.8.8). Catalysed by CDP-diacylglycerol---serine O-phosphatidyltransferase: pssA (N8I74_03610).
* L-Arogenate <=> L-Phenylalanine. L-Arogenate <=> L-Phenylalanine + H2O + CO2 (R00691, EC 4.2.1.51). Catalysed by chorismate mutase / prephenate dehydratase: pheA.
* Nitrate <=> Nitrite. Nitrate + Hydroquinone <=> Nitrite + Quinone + H2O (R09497, EC 1.7.5.1). Catalysed by nitrate reductase / nitrite oxidoreductase, beta subunit: narH; nitrate reductase gamma subunit: narI.
* Hexadecanoic acid <=> Palmitoyl-CoA. ATP + Hexadecanoic acid + CoA <=> AMP + Palmitoyl-CoA + Diphosphate (R01280, EC 6.2.1.3). Catalysed by long-chain-fatty-acid---CoA ligase: fadD (N8I74_08775).
* Ubiquinone + NADH + H+ => Ubiquinol + NAD+. Ubiquinone + NADH + H+ + 4 H+ <=> Ubiquinol + NAD+ + 4 H+ (R11945, EC 7.1.1.2). Catalysed by NADH-quinone oxidoreductase subunit A: N8I74_16010; NADH-quinone oxidoreductase subunit D: N8I74_15995; NADH-quinone oxidoreductase subunit E: nuoE (N8I74_15990); NADH-quinone oxidoreductase subunit F: nuoF (N8I74_15985); NADH-quinone oxidoreductase subunit G: nuoG (N8I74_15980); NADH-quinone oxidoreductase subunit H: nuoH (N8I74_15975); NADH-quinone oxidoreductase subunit I: nuoI (N8I74_15970); NADH-quinone oxidoreductase subunit K: nuoK (N8I74_15960); NADH-quinone oxidoreductase subunit L: nuoL (N8I74_15955); NADH-quinone oxidoreductase subunit N: nuoN (N8I74_15945).
* D-Ribose 5-phosphate <=> 5-Phospho-alpha-D-ribose 1-diphosphate. ATP + D-Ribose 5-phosphate <=> AMP + 5-Phospho-alpha-D-ribose 1-diphosphate (R01049, EC 2.7.6.1). Catalysed by ribose-phosphate pyrophosphokinase: N8I74_03840.
* 2-Oxoadipate <=> Glutaryl-CoA. 2-Oxoadipate + CoA + NAD+ <=> Glutaryl-CoA + CO2 + NADH + H+ (R01933, EC 1.2.1.-). Catalysed by dihydrolipoyl dehydrogenase: N8I74_01030, lpdA; 2-oxoglutarate dehydrogenase E2 component (dihydrolipoamide succinyltransferase): odhB.
* Malonyl-[acyl-carrier protein] + Hexadecanoyl-[acp] <=> 3-Oxostearoyl-[acp]. Hexadecanoyl-[acp] + Malonyl-[acyl-carrier protein] <=> 3-Oxostearoyl-[acp] + Acyl-carrier protein + CO2 (R07762, EC 2.3.1.179, 2.3.1.41). Catalysed by 3-oxoacyl-[acyl-carrier-protein] synthase I: N8I74_02975; 3-oxoacyl-[acyl-carrier-protein] synthase II: fabF.
* 3-Oxostearoyl-[acp] <=> (3R)-3-Hydroxyoctadecanoyl-[acyl-carrier protein]. 3-Oxostearoyl-[acp] + NADPH + H+ <=> (3R)-3-Hydroxyoctadecanoyl-[acyl-carrier protein] + NADP+ (R07763, EC 1.1.1.100). Catalysed by 3-oxoacyl-[acyl-carrier protein] reductase: fabG, N8I74_03770.
* (3R)-3-Hydroxyoctadecanoyl-[acyl-carrier protein] <=> (2E)-Octadecenoyl-[acp]. (3R)-3-Hydroxyoctadecanoyl-[acyl-carrier protein] <=> (2E)-Octadecenoyl-[acp] + H2O (R07764, EC 2.3.1.-, 4.2.1.-). Catalysed by 3-hydroxyacyl-[acyl-carrier-protein] dehydratase: fabZ.
* (2E)-Octadecenoyl-[acp] <=> Octadecanoyl-[acyl-carrier protein]. (2E)-Octadecenoyl-[acp] + NADH + H+ <=> Octadecanoyl-[acyl-carrier protein] + NAD+ (R07765, EC 1.3.1.9). Catalysed by enoyl-[acyl-carrier protein] reductase I: fabI.
* (R)-3-Hydroxybutanoyl-CoA <=> Poly-beta-hydroxybutyrate. n (R)-3-Hydroxybutanoyl-CoA <=> Poly-beta-hydroxybutyrate + n CoA (R04254, EC 2.3.1.304). Catalysed by poly[(R)-3-hydroxyalkanoate] polymerase subunit PhaC: phaC (N8I74_14005), phaC (N8I74_17175).
* Propanoyl-CoA <=> 2-Methylacetoacetyl-CoA. Propanoyl-CoA + Acetyl-CoA <=> CoA + 2-Methylacetoacetyl-CoA (R00927, EC 2.3.1.16). Catalysed by acetyl-CoA acyltransferase: N8I74_12295.
* L-Glutamate <=> L-Glutamine. L-Glutamine + H2O <=> L-Glutamate + Ammonia (R00256, EC 6.3.5.5). Catalysed by carbamoyl-phosphate synthase large subunit: carB; carbamoyl-phosphate synthase small subunit: carA.
* L-Glutamate <=> D-Glutamate (R00260, EC 5.1.1.3). Catalysed by glutamate racemase: murI (N8I74_04315).
* 2-Oxoglutarate <=> L-Glutamate. 2 L-Glutamate + NADP+ <=> L-Glutamine + 2-Oxoglutarate + NADPH + H+ (R00114, EC 1.4.1.13). Catalysed by glutamate synthase (NADPH) large chain: gltB; glutamate synthase (NADPH) small chain: N8I74_17440.
* L-Glutamate <=> (S)-1-Pyrroline-5-carboxylate. (S)-1-Pyrroline-5-carboxylate + NAD+ + 2 H2O <=> L-Glutamate + NADH + H+ (R00707, EC 1.2.1.88). Catalysed by RHH-type transcriptional regulator, proline utilization regulon repressor / proline dehydrogenase / delta 1-pyrroline-5-carboxylate dehydrogenase: putA.
* 2-Oxoglutarate <=> L-Glutamate. L-Glutamate + NAD+ + H2O <=> 2-Oxoglutarate + Ammonia + NADH + H+ (R00243, EC 1.4.1.2). Catalysed by glutamate dehydrogenase: N8I74_13545.
* (4R)-4-Hydroxy-2-oxoglutarate <=> L-erythro-4-Hydroxyglutamate. L-erythro-4-Hydroxyglutamate + 2-Oxoglutarate <=> (4R)-4-Hydroxy-2-oxoglutarate + L-Glutamate (R05052, EC 2.6.1.1). Catalysed by aspartate aminotransferase: N8I74_01915.
* L-erythro-4-Hydroxyglutamate <=> L-1-Pyrroline-3-hydroxy-5-carboxylate. L-1-Pyrroline-3-hydroxy-5-carboxylate + NAD+ + 2 H2O <=> L-erythro-4-Hydroxyglutamate + NADH + H+ (R04444, EC 1.2.1.88). Catalysed by RHH-type transcriptional regulator, proline utilization regulon repressor / proline dehydrogenase / delta 1-pyrroline-5-carboxylate dehydrogenase: putA.
* L-erythro-4-Hydroxyglutamate <=> L-1-Pyrroline-3-hydroxy-5-carboxylate. L-1-Pyrroline-3-hydroxy-5-carboxylate + NADP+ + 2 H2O <=> L-erythro-4-Hydroxyglutamate + NADPH + H+ (R04445, EC 1.2.1.88). Catalysed by RHH-type transcriptional regulator, proline utilization regulon repressor / proline dehydrogenase / delta 1-pyrroline-5-carboxylate dehydrogenase: putA.
* L-erythro-4-Hydroxyglutamate <=> L-4-Hydroxyglutamate semialdehyde. L-erythro-4-Hydroxyglutamate + NADH + H+ <=> L-4-Hydroxyglutamate semialdehyde + NAD+ + H2O (R05051, EC 1.2.1.88). Catalysed by RHH-type transcriptional regulator, proline utilization regulon repressor / proline dehydrogenase / delta 1-pyrroline-5-carboxylate dehydrogenase: putA.
* (4R)-4-Hydroxy-2-oxoglutarate <=> L-erythro-4-Hydroxyglutamate. D-Aspartate + (4R)-4-Hydroxy-2-oxoglutarate <=> Oxaloacetate + L-erythro-4-Hydroxyglutamate (R05053, EC 2.6.1.21). Catalysed by D-alanine transaminase: N8I74_19205.
* Pyridoxine <=> Pyridoxine phosphate. Pyridoxine + Orthophosphate <=> Pyridoxine phosphate + H2O (R01911, EC 3.1.3.74). Catalysed by sugar-phosphatase / pyridoxal phosphatase: N8I74_07745.
* Acetate <=> Acetyl adenylate. ATP + Acetate <=> Diphosphate + Acetyl adenylate (R00316, EC 6.2.1.1). Catalysed by acetyl-CoA synthetase: acs.
* Acetyl adenylate <=> Acetyl-CoA. Acetyl adenylate + CoA <=> AMP + Acetyl-CoA (R00236, EC 6.2.1.1). Catalysed by acetyl-CoA synthetase: acs.
* Pyruvate <=> Acetyl-CoA. Pyruvate + CoA + NAD+ <=> Acetyl-CoA + CO2 + NADH + H+ (R00209, EC 1.2.1.104). Catalysed by pyruvate dehydrogenase E1 component: aceE (N8I74_15280); dihydrolipoyl dehydrogenase: N8I74_01030, lpdA; pyruvate dehydrogenase E2 component (dihydrolipoyllysine-residue acetyltransferase): aceF (N8I74_15285).
* Pyruvate <=> Acetyl-CoA. Acetyl-CoA + Formate <=> CoA + Pyruvate (R00212, EC 2.3.1.54). Catalysed by formate C-acetyltransferase: pflB (N8I74_10730).
* Pyruvate <=> L-Cysteine. L-Cysteine + H2O <=> Hydrogen sulfide + Pyruvate + Ammonia (R00782, EC 4.4.1.13). Catalysed by cysteine-S-conjugate beta-lyase: N8I74_01500.
* L-Cystine <=> Thiocysteine. L-Cystine + H2O <=> Pyruvate + Ammonia + Thiocysteine (R02408, EC 4.4.1.13). Catalysed by cysteine-S-conjugate beta-lyase: N8I74_01500.
* L-Cysteate <=> 3-Sulfopyruvate. L-Cysteate + 2-Oxoglutarate <=> 3-Sulfopyruvate + L-Glutamate (R02433, EC 2.6.1.1). Catalysed by aspartate aminotransferase: N8I74_01915.
* Pyruvate <=> D-Alanine. D-Alanine + 2-Oxoglutarate <=> Pyruvate + D-Glutamate (R01148, EC 2.6.1.21). Catalysed by D-alanine transaminase: N8I74_19205.
* Pyruvate <=> D-Alanine. D-Amino acid + Pyruvate <=> 2-Oxo acid + D-Alanine (R01344, EC 2.6.1.21). Catalysed by D-alanine transaminase: N8I74_19205.
* Pyruvate <=> Mercaptopyruvate. Mercaptopyruvate + Thioredoxin <=> Hydrogen sulfide + Pyruvate + Thioredoxin disulfide (R03105, EC 2.8.1.2). Catalysed by thiosulfate/3-mercaptopyruvate sulfurtransferase: N8I74_13995.
* 3-Sulfinylpyruvate <=> 3-Sulfino-L-alanine. 3-Sulfino-L-alanine + 2-Oxoglutarate <=> 3-Sulfinylpyruvate + L-Glutamate (R02619, EC 2.6.1.1). Catalysed by aspartate aminotransferase: N8I74_01915.
* Mercaptopyruvate <=> L-Cysteine. L-Cysteine + 2-Oxoglutarate <=> Mercaptopyruvate + Glutamate (R00896, EC 2.6.1.1). Catalysed by aspartate aminotransferase: N8I74_01915.
* Phosphoenolpyruvate <=> Pyruvate. Nucleoside triphosphate + Pyruvate <=> NDP + Phosphoenolpyruvate (R02320, EC 2.7.1.40). Catalysed by pyruvate kinase: pyk.
* Oxaloacetate <=> L-Aspartate. L-Aspartate + H2O + Oxygen <=> Oxaloacetate + Ammonia + Hydrogen peroxide (R00357, EC 1.4.3.16). Catalysed by L-aspartate oxidase: nadB.
* Glyoxylate <=> Glycolate. Glycolate + NAD+ <=> Glyoxylate + NADH + H+ (R00717, EC 1.1.1.29). Catalysed by glycerate dehydrogenase: N8I74_11965.
* 2-Oxoglutarate <=> Succinyl-CoA. 2-Oxoglutarate + CoA + NAD+ <=> Succinyl-CoA + CO2 + NADH + H+ (R08549, EC 1.2.1.105). Catalysed by 2-oxoglutarate dehydrogenase E1 component: N8I74_10775; dihydrolipoyl dehydrogenase: N8I74_01030, lpdA; 2-oxoglutarate dehydrogenase E2 component (dihydrolipoamide succinyltransferase): odhB.
* D-Phenylalanine <=> Phenylpyruvate. D-Phenylalanine + 2-Oxoglutarate <=> Phenylpyruvate + D-Glutamate (R01582, EC 2.6.1.21). Catalysed by D-alanine transaminase: N8I74_19205.
* Itaconate <=> Itaconyl-CoA. ATP + Itaconate + CoA <=> ADP + Orthophosphate + Itaconyl-CoA (R02404, EC 6.2.1.5). Catalysed by succinyl-CoA synthetase alpha subunit: sucD; succinyl-CoA synthetase beta subunit: sucC.
* D-Fructose 6-phosphate <=> D-Fructose 1,6-bisphosphate. Diphosphate + D-Fructose 6-phosphate <=> Orthophosphate + D-Fructose 1,6-bisphosphate (R00764, EC 2.7.1.90). Catalysed by ATP-dependent phosphofructokinase / diphosphate-dependent phosphofructokinase: N8I74_04270.
* GDP <=> GTP. GTP + Pyruvate <=> GDP + Phosphoenolpyruvate (R00430, EC 2.7.1.40). Catalysed by pyruvate kinase: pyk.
* Guanine <=> GMP. GMP + Diphosphate <=> Guanine + 5-Phospho-alpha-D-ribose 1-diphosphate (R01229, EC 2.4.2.8). Catalysed by hypoxanthine phosphoribosyltransferase: N8I74_13840.
* Xanthine <=> Xanthosine 5'-phosphate. Xanthosine 5'-phosphate + Diphosphate <=> Xanthine + 5-Phospho-alpha-D-ribose 1-diphosphate (R02142, EC 2.4.2.8). Catalysed by hypoxanthine phosphoribosyltransferase: N8I74_13840.
* Xanthosine 5'-phosphate <=> Xanthosine. Xanthosine 5'-phosphate + H2O <=> Xanthosine + Orthophosphate (R02719, EC 3.1.3.5). Catalysed by 5'-nucleotidase: N8I74_01410; 5'-nucleotidase: N8I74_12645; 5'/3'-nucleotidase: surE.
* dGTP <=> dGMP. dGTP + H2O <=> dGMP + Diphosphate (R01855, EC 3.6.1.-). Catalysed by XTP/dITP diphosphohydrolase: rdgB (N8I74_18790).
* Deoxyguanosine <=> dGMP. dGMP + H2O <=> Deoxyguanosine + Orthophosphate (R01968, EC 3.1.3.5). Catalysed by 5'-nucleotidase: N8I74_01410; 5'-nucleotidase: N8I74_12645; 5'/3'-nucleotidase: surE.
* Dihydrofolate <=> Folate. Dihydrofolate + NAD+ <=> Folate + NADH + H+ (R02235, EC 1.5.1.3). Catalysed by dihydrofolate reductase: N8I74_13770.
* Folate <=> Tetrahydrofolate. Tetrahydrofolate + 2 NAD+ <=> Folate + 2 NADH + 2 H+ (R00937, EC 1.5.1.3). Catalysed by dihydrofolate reductase: N8I74_13770.
* Tetrahydrofolate <=> 10-Formyltetrahydrofolate. 10-Formyltetrahydrofolate + H2O <=> Formate + Tetrahydrofolate (R00944, EC 3.5.1.10). Catalysed by formyltetrahydrofolate deformylase: purU (N8I74_13695).
* Tetrahydrofolate <=> 10-Formyltetrahydrofolate. L-Methionyl-tRNA + 10-Formyltetrahydrofolate <=> Tetrahydrofolate + N-Formylmethionyl-tRNA (R03940, EC 2.1.2.9). Catalysed by methionyl-tRNA formyltransferase: fmt (N8I74_17265).
* Tetrahydrofolate <=> 5,10-Methenyltetrahydrofolate. 5'-Phosphoribosylglycinamide + 5,10-Methenyltetrahydrofolate + H2O <=> 5'-Phosphoribosyl-N-formylglycinamide + Tetrahydrofolate (R04326, EC 2.1.2.2). Catalysed by phosphoribosylglycinamide formyltransferase 1: purN.
* Folate <=> Tetrahydrofolate. Tetrahydrofolate + 2 NADP+ <=> Folate + 2 NADPH + 2 H+ (R00940, EC 1.5.1.3). Catalysed by dihydrofolate reductase: N8I74_13770.
* Dihydrofolate <=> Folate. Dihydrofolate + NADP+ <=> Folate + NADPH + H+ (R02236, EC 1.5.1.3). Catalysed by dihydrofolate reductase: N8I74_13770.
* Thiosulfate <=> Sulfite. Thiosulfate + Cyanide ion <=> Sulfite + Thiocyanate (R01931, EC 2.8.1.1). Catalysed by thiosulfate/3-mercaptopyruvate sulfurtransferase: N8I74_13995.
* Adenosine <=> Adenine. Adenosine + Orthophosphate <=> Adenine + alpha-D-Ribose 1-phosphate (R01561, EC 2.4.2.1). Catalysed by purine-nucleoside/S-methyl-5'-thioadenosine phosphorylase / adenosine deaminase: pgeF.
* dATP <=> dADP. dATP + Pyruvate <=> dADP + Phosphoenolpyruvate (R01138, EC 2.7.1.40). Catalysed by pyruvate kinase: pyk.
* dADP <=> dAMP. ATP + dAMP <=> ADP + dADP (R01547, EC 2.7.4.3). Catalysed by adenylate kinase: adk.
* dAMP <=> Deoxyadenosine. dAMP + H2O <=> Deoxyadenosine + Orthophosphate (R02088, EC 3.1.3.5). Catalysed by 5'-nucleotidase: N8I74_01410; 5'-nucleotidase: N8I74_12645; 5'/3'-nucleotidase: surE.
* Methanesulfonic acid <=> Sulfite. Methanesulfonic acid + Reduced FMN + Oxygen <=> FMN + Sulfite + H2O + Formaldehyde (R10206, EC 1.14.14.34, 1.14.14.5). Catalysed by FMN reductase: ssuE (N8I74_03395), ssuE (N8I74_13340); alkanesulfonate monooxygenase: ssuD (N8I74_13325).
* Cob(I)yrinate a,c diamide <=> Adenosyl cobyrinate a,c diamide. Cob(I)yrinate a,c diamide + ATP <=> Adenosyl cobyrinate a,c diamide + Triphosphate (R05220, EC 2.5.1.17). Catalysed by cob(I)alamin adenosyltransferase: cobO.
* IMP <=> Hypoxanthine. IMP + Diphosphate <=> Hypoxanthine + 5-Phospho-alpha-D-ribose 1-diphosphate (R01132, EC 2.4.2.8). Catalysed by hypoxanthine phosphoribosyltransferase: N8I74_13840.
* Dimethylallyl diphosphate <=> tRNA containing 6-isopentenyladenosine. Dimethylallyl diphosphate + tRNA adenine <=> Diphosphate + tRNA containing 6-isopentenyladenosine (R01122, EC 2.5.1.75). Catalysed by tRNA dimethylallyltransferase: miaA (N8I74_04275).
* 3-Methyl-2-oxobutanoic acid <=> L-Valine. L-Valine + Pyruvate <=> 3-Methyl-2-oxobutanoic acid + L-Alanine (R01215, EC 2.6.1.66). Catalysed by alanine-synthesizing transaminase: N8I74_07190.
* 2-Oxobutanoate <=> Propanoyl-CoA. 2-Oxobutanoate + CoA <=> Propanoyl-CoA + Formate (R06987, EC 2.3.1.54). Catalysed by formate C-acetyltransferase: pflB.
* D-Fructose <=> D-Fructose 6-phosphate. ATP + D-Fructose <=> ADP + D-Fructose 6-phosphate (R00760, EC 2.7.1.4). Catalysed by fructokinase: N8I74_17685.
* D-Fructose 1-phosphate <=> Glycerone phosphate. D-Fructose 1-phosphate <=> Glycerone phosphate + D-Glyceraldehyde (R02568, EC 4.1.2.13). Catalysed by fructose-bisphosphate aldolase, class II: fba.
* D-Mannose <=> D-Mannose 6-phosphate. Protein N(pi)-phospho-L-histidine + D-Mannose <=> Protein histidine + D-Mannose 6-phosphate (R02630, EC 2.7.1.191). Catalysed by mannose PTS system EIIA component: N8I74_18565.
* beta-D-Glucose <=> beta-D-Glucose 6-phosphate. Polyphosphate + beta-D-Glucose <=> Polyphosphate + beta-D-Glucose 6-phosphate (R02187, EC 2.7.1.63). Catalysed by polyphosphate glucokinase: N8I74_01795.
* CMP <=> Cytidine. CMP + H2O <=> Cytidine + Orthophosphate (R00511, EC 3.1.3.5). Catalysed by 5'-nucleotidase: N8I74_01410; 5'-nucleotidase: N8I74_12645; 5'/3'-nucleotidase: surE.
* CDP <=> CMP. ATP + CMP <=> ADP + CDP (R00512, EC 2.7.4.25). Catalysed by CMP/dCMP kinase: cmk (N8I74_10335).
* dCTP <=> dUTP. dCTP + H2O <=> dUTP + Ammonia (R02325, EC 3.5.4.13). Catalysed by dCTP deaminase: dcd (N8I74_09950).
* dUDP <=> dUMP. ATP + dUMP <=> ADP + dUDP (R02098, EC 2.7.4.9). Catalysed by dTMP kinase: tmk.
* D-Lysine <=> 6-Amino-2-oxohexanoate. D-Lysine + 2-Oxo acid <=> 6-Amino-2-oxohexanoate + D-Amino acid (R02851, EC 2.6.1.21). Catalysed by D-alanine transaminase: N8I74_19205.
* Uroporphyrinogen I <=> Coproporphyrinogen I. Uroporphyrinogen I <=> Coproporphyrinogen I + 4 CO2 (R04972, EC 4.1.1.37). Catalysed by uroporphyrinogen decarboxylase: hemE.
* Heme <=> Heme O. Heme + H2O + trans,trans-Farnesyl diphosphate <=> Heme O + Diphosphate (R07411, EC 2.5.1.141). Catalysed by heme o synthase: cyoE (N8I74_02750).
* Hydroxyproline <=> L-1-Pyrroline-3-hydroxy-5-carboxylate. Hydroxyproline + NAD+ <=> L-1-Pyrroline-3-hydroxy-5-carboxylate + NADH + H+ (R03291, EC 1.5.1.2). Catalysed by pyrroline-5-carboxylate reductase: proC.
* Hydroxyproline <=> L-1-Pyrroline-3-hydroxy-5-carboxylate. Hydroxyproline + NADP+ <=> L-1-Pyrroline-3-hydroxy-5-carboxylate + NADPH + H+ (R03293, EC 1.5.1.2). Catalysed by pyrroline-5-carboxylate reductase: proC.
* alpha-D-Ribose 1-phosphate <=> D-Ribose 5-phosphate (R01057, EC 5.4.2.2). Catalysed by phosphoglucomutase: N8I74_16320; phosphomannomutase / phosphoglucomutase: N8I74_16545.
* UMP <=> Uridine. UMP + H2O <=> Uridine + Orthophosphate (R00963, EC 3.1.3.5). Catalysed by 5'-nucleotidase: N8I74_01410; 5'-nucleotidase: N8I74_12645; 5'/3'-nucleotidase: surE.
* UMP <=> Uracil. UMP + Diphosphate <=> Uracil + 5-Phospho-alpha-D-ribose 1-diphosphate (R00966, EC 2.4.2.9). Catalysed by uracil phosphoribosyltransferase: upp (N8I74_08565).
* Thiamin diphosphate <=> Thiamin monophosphate. Thiamin diphosphate + H2O <=> Thiamin monophosphate + Orthophosphate (R00615, EC 3.6.1.-). Catalysed by ribosome biogenesis GTPase / thiamine phosphate phosphatase: rsgA.
